Fischerella-sp-NIES-3754 (paromita98/RECONSTRUCTION-OF-GENOME-SCALE-METABOLIC-MODEL): resorcinol degradation
Organism: an organism or community that the file does not name
3 reactions and 3 genes.

reaction | equation | compartment | EC | gene rule | PMID
3-oxoadipate:NAD+ oxidoreductase | H+ + NADH + Maleylacetate -> NAD + 3-Oxoadipate | cytosol | 1.3.1.32 | NZ_AP017305_1_109127_107763 or NZ_AP017305_1_5547759_5546338 or NZ_AP017305_1_5583292_5581853 | -
3-oxoadipate:NADP+ oxidoreductase | H+ + NADPH + Maleylacetate -> NADP + 3-Oxoadipate | cytosol | 1.3.1.32 | NZ_AP017305_1_109127_107763 or NZ_AP017305_1_5547759_5546338 or NZ_AP017305_1_5583292_5581853 | -
maleylacetate reductase | H+ + NADH + 5-Methylmaleylacetate -> NAD + 2-Methyl-3-oxoadipate | cytosol | 1.3.1.32 | NZ_AP017305_1_109127_107763 or NZ_AP017305_1_5547759_5546338 or NZ_AP017305_1_5583292_5581853 | -

Genes: NZ_AP017305_1_109127_107763, NZ_AP017305_1_5547759_5546338, NZ_AP017305_1_5583292_5581853